One subsystem of EMBL GEMs Enterococcus casseliflavus EC20, a genome-scale metabolic model of Enterococcus casseliflavus EC20: 6 reactions and 5 genes.
The model file names no subsystems; reactions are grouped by the subsystem or pathway that their identifiers have in BiGG, VMH, KEGG or MetaCyc, so a group may be only a fragment of its pathway.

reaction | equation | compartment | EC | gene rule | PMID
Glutamine synthetase | ATP + L-Glutamate + Ammonium → ADP + L-Glutamine + H+ + Phosphate | cytosol | 6.3.1.2 | glnA | -
Glutamate synthase  NADH2 | 2-Oxoglutarate + L-Glutamine + H+ + NADH → 2 L-Glutamate + NAD+ | cytosol | 1.4.1.14 | WP_015510160.1 | -
Glutamate Decarboxylase | L-Glutamate + H+ → 4-Aminobutanoate + CO2 | cytosol | 4.1.1.15 | WP_015510549.1 | -
Glutamate dehydrogenase  NAD | L-Glutamate + H2O + NAD+ → 2-Oxoglutarate + H+ + NADH + Ammonium | cytosol | 1.4.1.4 | gdhA | -
Glutamate dehydrogenase (NADP) | L-Glutamate + H2O + NADP+ ⇌ 2-Oxoglutarate + H+ + NADPH + Ammonium | cytosol | 1.4.1.4 | gdhA | -
Glutamate synthase (NADPH) | 2-Oxoglutarate + L-Glutamine + H+ + NADPH → 2 L-Glutamate + NADP+ | cytosol | 1.4.1.13 | WP_015510160.1 and WP_034870297.1 | -

Subsystem: Glutamate metabolism